Phenylalanine, tyrosine and tryptophan biosynthesis in Mesomycoplasma hyorhinis SK76
Subsystem of KBase model GCF_000313635.1, a genome-scale metabolic model of Mesomycoplasma hyorhinis SK76. It holds 4 reactions.
The model file names no subsystems; reactions are grouped by the subsystem or pathway that their identifiers have in BiGG, VMH, KEGG or MetaCyc, so a group may be only a fragment of its pathway.

1. Phosphoenolpyruvate:D-erythrose-4-phosphate C-(1-carboxyvinyl)transferase (phosphate hydrolysing, 2-carboxy-2-oxoethyl-forming), EC 2.5.1.54, 4.1.2.15
   H2O + Phosphoenolpyruvate + D-Erythrose4-phosphate → Phosphate + DAHP  (cytosol)

2. 2-Dehydro-3-deoxy-D-arabino-heptonate 7-phosphate phosphate-lyase (cyclyzing), EC 4.2.3.4
   DAHP → Phosphate + 5-Dehydroquinate  (cytosol)

3. 3-Dehydroquinate hydro-lyase, EC 4.2.1.10
   5-Dehydroquinate → H2O + 3-Dehydroshikimate  (cytosol)

4. 3-Dehydroshikimate hydro-lyase, EC 4.2.1.118
   3-Dehydroshikimate → H2O + Protocatechuate  (cytosol)